Cardiolipin Biosynthesis CL(i-12:0/i-12:0/a-17:0/i-12:0) (SMP0051122, PW052030)

Organism: Homo sapiens
Category: Disease

Summary
Cardiolipin (CL) is an important component of the inner mitochondrial membrane where it constitutes about 20% of the total lipid composition. It is essential for the optimal function of numerous enzymes that are involved in mitochondrial energy metabolism. (Wikipedia) Cardiolipin biosynthesis occurs mainly in the mitochondria, but there also exists an alternative synthesis route for CDP-diacylglycerol that takes place in the endoplasmic reticulum. This second route may supplement this pathway. All membrane-localized enzymes are coloured dark green in the image. First, dihydroxyacetone phosphate (or glycerone phosphate) from glycolysis is used by the cytosolic enzyme glycerol-3-phosphate dehydrogenase [NAD(+)] to synthesize sn-glycerol 3-phosphate. Second, the mitochondrial outer membrane enzyme glycerol-3-phosphate acyltransferase esterifies an acyl-group to the sn-1 position of sn-glycerol 3-phosphate to form 1-acyl-sn-glycerol 3-phosphate (lysophosphatidic acid or LPA). Third, the enzyme 1-acyl-sn-glycerol-3-phosphate acyltransferase converts LPA into phosphatidic acid (PA or 1,2-diacyl-sn-glycerol 3-phosphate) by esterifying an acyl-group to the sn-2 position of the glycerol backbone. PA is then transferred to the inner mitochondrial membrane to continue cardiolipin synthesis. Fourth, magnesium-dependent phosphatidate cytidylyltransferase catalyzes the conversion of PA into CDP-diacylglycerol. Fifth, CDP-diacylglycerol--glycerol-3-phosphate 3-phosphatidyltransferase synthesizes phosphatidylglycerophosphate (PGP). Sixth, phosphatidylglycerophosphatase and protein-tyrosine phosphatase dephosphorylates PGP to form phosphatidylglycerol (PG). Last, cardiolipin synthase catalyzes the synthesis of cardiolipin by transferring a phosphatidyl group from a second CDP-diacylglycerol to PG. It requires a divalent metal cation cofactor. Newly synthesized cardiolipins undergo remodeling, a process carried out by the enzyme tafazzin. A mutated tafazzin gene disrupts this post-synthetic remodeling and causes Barth syndrome (BTHS), an X-linked human disease (PMID: 16973164). BTHS patients seem to lack acyl specificity and consequently, many potential cardiolipin species can exist (PMID: 16226238).

Reactions and transport
1. NADH + Dihydroxyacetone phosphate + Hydrogen Ion => NAD + Glycerol 3-phosphate; catalyst: Glycerol-3-phosphate dehydrogenase [NAD(+)], cytoplasmic (GPD1)
2. Isododecanoyl-CoA + Glycerol 3-phosphate => Coenzyme A + LPA(i-12:0/0:0); catalyst: Glycerol-3-phosphate acyltransferase 1, mitochondrial (GPAM)
3. LPA(i-12:0/0:0) + Isododecanoyl-CoA => Coenzyme A + PA(i-12:0/i-12:0); catalyst: 1-acyl-sn-glycerol-3-phosphate acyltransferase epsilon (AGPAT5)
4. PA(i-12:0/i-12:0) + Cytidine triphosphate => Pyrophosphate + CDP-DG(i-12:0/i-12:0); catalyst: Phosphatidate cytidylyltransferase 2 (CDS2); EC 2.7.7.41
5. CDP-DG(i-12:0/i-12:0) + Glycerol 3-phosphate => Cytidine monophosphate + PGP(i-12:0/i-12:0); catalyst: CDP-diacylglycerol--glycerol-3-phosphate 3-phosphatidyltransferase, mitochondrial (PGS1); EC 2.7.8.5
6. Water + PGP(i-12:0/i-12:0) => PG(i-12:0/i-12:0) + Phosphate; catalyst: Phosphatidylglycerophosphatase and protein-tyrosine phosphatase 1 (PTPMT1)
7. PG(i-12:0/i-12:0) + CDP-DG(a-17:0/i-12:0) => Cytidine monophosphate + CL(i-12:0/i-12:0/a-17:0/i-12:0); catalyst: Cardiolipin synthase (CRLS1)

Linked pathways
Glycolysis via Dihydroxyacetone phosphate

Proteins
Phosphatidate cytidylyltransferase 2 (CDS2, O95674); Cardiolipin synthase (CRLS1, Q9UJA2); CDP-diacylglycerol--glycerol-3-phosphate 3-phosphatidyltransferase, mitochondrial (PGS1, Q32NB8); Glycerol-3-phosphate acyltransferase 1, mitochondrial (GPAM, Q9HCL2); Glycerol-3-phosphate dehydrogenase [NAD(+)], cytoplasmic (GPD1, P21695); Phosphatidylglycerophosphatase and protein-tyrosine phosphatase 1 (PTPMT1, Q8WUK0); 1-acyl-sn-glycerol-3-phosphate acyltransferase epsilon (AGPAT5, Q9NUQ2)

Metabolites
CDP-DG(a-17:0/i-12:0); CDP-DG(i-12:0/i-12:0); CL(i-12:0/i-12:0/a-17:0/i-12:0); Coenzyme A; Cytidine monophosphate; Cytidine triphosphate; Dihydroxyacetone phosphate; Glycerol 3-phosphate; Hydrogen Ion; Isododecanoyl-CoA; LPA(i-12:0/0:0); NAD; NADH; PA(i-12:0/i-12:0); PG(i-12:0/i-12:0); PGP(i-12:0/i-12:0); Phosphate; Pyrophosphate; Water

References
PMID 16678169, PMID 21173190, PMID 22409430, PMID 18238778, PMID 16460752, PMID 24549054, PMID 7772607, PMID 14702039, PMID 17974005